Propanoate metabolism in Rhodopseudomonas palustris (strain BisA53)
Subsystem of Path2Models BMID000000140246, a genome-scale metabolic model of Rhodopseudomonas palustris (strain BisA53). It holds 25 reactions and 71 genes.
The model assigns no subsystems; reactions are grouped by the KEGG pathway of their KEGG reaction, so a group may be only a fragment of its pathway. Arrows are two-way because the pipeline did not curate directions.

1. Acetyl-CoA:acetyl-CoA C-acetyltransferase (MNXR341_i), EC 2.3.1.16, 2.3.1.9
   CoA + acetoacetyl-CoA(4-) <-> 2 acetyl-CoA(4-)  (intracellular)
   Genes: RPE_0168 or RPE_0673 or RPE_2372 or RPE_3778 or RPE_3827 or RPE_4198

2. 3-Oxopropanoate:NAD+ oxidoreductase (decarboxylating, CoA-acetylating) (MNXR3607_i), EC 1.2.1.-, 1.2.1.18, 1.2.1.27
   CoA + 3-oxopropanoate + NAD(+) <-> NADH(2-) + CO(2) + acetyl-CoA(4-)  (intracellular)
   Genes: RPE_2382 or MetaCyc_GHR9_2403_MONOMER

3. 3-Oxopropanoate:NADP+ oxidoreductase (decarboxylating, CoA-acetylating) (MNXR5704_i), EC 1.2.1.-, 1.2.1.18
   CO(2) + acetyl-CoA(4-) + NADPH <-> CoA + 3-oxopropanoate + NADP(+)  (intracellular)
   Genes: RPE_2382

4. L-Alanine:3-oxopropanoate aminotransferase (MNXR738_i), EC 2.6.1.18
   3-oxopropanoate + L-alanine zwitterion <-> beta-alanine zwitterion + pyruvate  (intracellular)
   Genes: RPE_0915 or MetaCyc_GHR9_930_MONOMER

5. beta-alanine:2-oxoglutarate aminotransferase (MNXR32735_i), EC 2.6.1.19, 2.6.1.55
   3-oxopropanoate + L-glutamate <-> beta-alanine zwitterion + 2-oxoglutarate  (intracellular)
   Genes: RPE_0915

6. (2S,3R)-3-hydroxybutane-1,2,3-tricarboxylate pyruvate-lyase (succinate-forming) (MNXR3442_i), EC 4.1.3.30
   pyruvate + succinate(2-) <-> (2S,3R)-3-hydroxybutane-1,2,3-tricarboxylate  (intracellular)
   Genes: MetaCyc_GHR9_3204_MONOMER

7. 3-oxopropanoate:NADP+ oxidoreductase (CoA-malonylating) (MNXR8994_i), EC 1.2.1.-, 1.2.1.18, 1.2.1.75
   H(+) + malonyl-CoA(5-) + NADPH <-> CoA + 3-oxopropanoate + NADP(+)  (intracellular)
   Genes: RPE_2382

8. Acetyl-CoA:carbon-dioxide ligase (ADP-forming) (MNXR358_i), EC 6.4.1.2
   H(+) + malonyl-CoA(5-) + ADP + phosphate <-> acetyl-CoA(4-) + ATP + bicarbonate  (intracellular)
   Genes: RPE_0140 or RPE_0456 or RPE_2987 or RPE_2988

9. Propanoyl-CoA:carbon-dioxide ligase (ADP-forming) (MNXR4384_i), EC 6.4.1.3
   H(+) + (S)-methylmalonyl-CoA(5-) + ADP + phosphate <-> ATP + bicarbonate + propionyl-CoA(4-)  (intracellular)
   Genes: RPE_3439 or RPE_3541

10. (S)-Methylmalonate semialdehyde:NAD+ oxidoreductase (CoA-propanoylating) (MNXR3609_i), EC 1.2.1.27
   CoA + NAD(+) + (S)-methylmalonate semialdehyde <-> NADH(2-) + CO(2) + propionyl-CoA(4-)  (intracellular)
   Genes: RPE_2382

11. 3-Oxopropanoate:NAD+ oxidoreductase (decarboxylating, CoA-acetylating) (MNXR15324_i), EC 1.2.1.18
   H(+) + NADH(2-) + (R)-methylmalonyl-CoA(5-) <-> CoA + NAD(+) + (S)-methylmalonate semialdehyde  (intracellular)
   Genes: RPE_2382

12. Propane-1,3-diol:NAD+ 1-oxidoreductase (MNXR15038_i), EC 1.1.1.1, 1.1.1.202
   H(+) + NADH(2-) + propanal <-> propan-1-ol + NAD(+)  (intracellular)
   Genes: MetaCyc_GHR9_40_MONOMER or MetaCyc_GHR9_116_MONOMER or MetaCyc_GHR9_594_MONOMER or MetaCyc_GHR9_616_MONOMER or MetaCyc_GHR9_676_MONOMER or MetaCyc_GHR9_2036_MONOMER or MetaCyc_GHR9_2100_MONOMER or MetaCyc_GHR9_2323_MONOMER or MetaCyc_GHR9_2632_MONOMER or MetaCyc_GHR9_2830_MONOMER or MetaCyc_GHR9_3299_MONOMER or MetaCyc_GHR9_3331_MONOMER or MetaCyc_GHR9_3685_MONOMER or MetaCyc_GHR9_3731_MONOMER or MetaCyc_GHR9_4446_MONOMER or MetaCyc_GHR9_4728_MONOMER

13. propanoyl-CoA:phosphate propanoyltransferase (MNXR4501_i), EC 2.3.1.8, 2.3.1.n10
   CoA + propanoyl phosphate <-> propionyl-CoA(4-) + phosphate  (intracellular)
   Genes: RPE_3863

14. propanoyl-CoA:formate C-propanoyltransferase (MNXR3938_i), EC 2.3.1.54
   formate + propionyl-CoA(4-) <-> CoA + 2-oxobutanoate  (intracellular)
   Genes: RPE_3101

15. 1-aminocyclopropane-1-carboxylate aminohydrolase (isomerizing) (MNXR8529_i), EC 3.5.99.7
   NH4(+) + 2-oxobutanoate <-> 1-aminocyclopropanecarboxylic acid zwitterion + H2O  (intracellular)
   Genes: MetaCyc_GHR9_2902_MONOMER

16. Propionyladenylate:CoA propionyltransferase (MNXR5630_i), EC 6.2.1.1, 6.2.1.17
   H(+) + AMP + propionyl-CoA(4-) <-> CoA + propanoyl-AMP(1-)  (intracellular)
   Genes: RPE_4455 or RPE_0069 or RPE_2388 or RPE_4586

17. ATP:propanoate adenylyltransferase (MNXR5887_i), EC 2.8.3.1, 6.2.1.1, 6.2.1.17
   H(+) + ATP + propionate <-> diphosphate(3-) + propanoyl-AMP(1-)  (intracellular)
   Genes: RPE_4455 or RPE_0069 or RPE_2388 or RPE_4586

18. Propanoyl-CoA:(acceptor) 2,3-oxidoreductase (MNXR59645_i), EC 1.3.8.7, 1.3.99.3
   Electron-transferring flavoprotein + propionyl-CoA(4-) <-> a reduced electron-transfer flavoprotein + acryloyl-CoA(4-)  (intracellular)
   Genes: RPE_0073 or RPE_0119 or RPE_0120 or RPE_0532 or RPE_0534 or RPE_0672 or RPE_0889 or RPE_2248 or RPE_3619 or RPE_3822 or RPE_3823 or RPE_4126 or RPE_4308

19. 3-Hydroxypropionyl-CoA hydro-lyase (MNXR4458_i), EC 4.2.1.116, 4.2.1.17
   H2O + acryloyl-CoA(4-) <-> 3-hydroxypropanoyl-CoA(4-)  (intracellular)
   Genes: RPE_0615 or RPE_0674 or RPE_1836 or RPE_2386

20. R03158 (MNXR160_i), EC 3.1.2.4
   H(+) + CoA + 3-hydroxypropanoate <-> 3-hydroxypropanoyl-CoA(4-) + H2O  (intracellular)
   Genes: RPE_1780 or RPE_3828 or RPE_4546

21. ATP:propanoate phosphotransferase (MNXR4375_i), EC 2.7.2.1, 2.7.2.15
   ATP + propionate <-> propanoyl phosphate + ADP  (intracellular)
   Genes: RPE_3162 or RPE_3862

22. Succinate:CoA ligase (ADP-forming) (MNXR4958_i), EC 6.2.1.4, 6.2.1.5
   ADP + phosphate + succinyl-CoA(5-) <-> CoA + succinate(2-) + ATP  (intracellular)
   Genes: RPE_0298 or RPE_0299 or RPE_3202 or RPE_3203

23. Succinate:CoA ligase (GDP-forming) (MNXR55927_i), EC 6.2.1.4
   H(+) + CoA + succinate(2-) + GTP <-> GDP(2-) + phosphate + succinyl-CoA(5-)  (intracellular)
   Genes: RPE_0298 or RPE_0299 or RPE_3202 or RPE_3203

24. (R)-Methylmalonyl-CoA CoA-carbonylmutase (MNXR3604_i), EC 5.4.99.2
   succinyl-CoA(5-) <-> (R)-methylmalonyl-CoA(5-)  (intracellular)
   Genes: RPE_1852 or RPE_1854 or RPE_3223 or RPE_3224

25. Methylmalonyl-CoA epimerase (MNXR3601_i), EC 5.1.99.1
   (R)-methylmalonyl-CoA(5-) <-> (S)-methylmalonyl-CoA(5-)  (intracellular)
   Genes: RPE_2539